AGORA2 Streptococcus equinus ATCC 9812: Tryptophan metabolism
Organism: Streptococcus equinus ATCC 9812
10 reactions and 12 genes.

reaction | equation | compartment | EC | gene rule | PMID
Acetyl Coenzyme A C-Acetyltransferase | 2 Acetyl-CoA <=> Acetoacetyl-CoA + Coenzyme A | cytosol | 2.3.1.9 | - | -
anthranilate synthase | chorismate + L-glutamine => anthranilate + L-glutamate + proton + Pyruvate | cytosol | 4.1.3.27 | 525379.3.245_1.peg or 525379.3.246_2.peg | -
anthranilate phosphoribosyltransferase | anthranilate + 5-Phospho-alpha-D-ribose 1-diphosphate => Diphosphate + N-(5-Phospho-D-ribosyl)anthranilate | cytosol | 2.4.2.18 | 525379.3.247_5.peg | -
phosphoribosylanthranilate isomerase | N-(5-Phospho-D-ribosyl)anthranilate <=> 1-(2-Carboxyphenylamino)-1-deoxy-D-ribulose 5-phosphate | cytosol | 5.3.1.24 | 525379.3.249_6.peg | -
indole-3-glycerol-phosphate synthase | 1-(2-Carboxyphenylamino)-1-deoxy-D-ribulose 5-phosphate + proton => C-(3-Indolyl)-glycerol 3-phosphate + Carbon dioxide + Water | cytosol | 4.1.1.48 | 525379.3.248_9.peg | -
tryptophan synthase (indoleglycerol phosphate) | C-(3-Indolyl)-glycerol 3-phosphate + L-serine => Glyceraldehyde 3-phosphate + Water + L-tryptophan | cytosol | 4.2.1.20 | 525379.3.250_11.peg or 525379.3.251_10.peg | -
tryptophan transaminase | 2-Oxoglutarate + L-tryptophan <=> L-glutamate + Indolepyruvate | cytosol | 2.6.1.27 | 525379.3.peg.447 | -
tryptophan synthase (indoleglycerol phosphate) | C-(3-Indolyl)-glycerol 3-phosphate => Glyceraldehyde 3-phosphate + Indole | cytosol | 4.1.2.8, 4.2.1.20 | 525379.3.peg.250 and 525379.3.peg.251 | -
tryptophan synthase (indole) | Indole + L-serine => Water + L-tryptophan | cytosol | 4.2.1.122, 4.2.1.20 | 525379.3.peg.250 and 525379.3.peg.251 | -
anthranilate synthase 2 | chorismate + Ammonium => anthranilate + Water + proton + Pyruvate | cytosol | 4.1.3.27 | 525379.3.peg.245 and 525379.3.peg.246 | -